One subsystem of 525263.3 (emmamglass/ProbioticsAndWomensHealth), a genome-scale metabolic model of Corynebacterium lipophiloflavum DSM 44291: 6 reactions and 19 genes.
The model file names no subsystems; reactions are grouped by the subsystem or pathway that their identifiers have in BiGG, VMH, KEGG or MetaCyc, so a group may be only a fragment of its pathway.
Identifiers like csan:E3227_07370 are KEGG genes, often of other species, which seem to stand in for this genome's matching genes.

reaction | equation | compartment | EC | gene rule | PMID
Formyltetrahydrofolate Hydrolase | 10-Formyltetrahydrofolate + H2O <-> Formate + H+ + Tetrahydrofolate | cytosol | 3.5.1.10 | hal:VNG_1946G | -
Aminomethyltransferase | Glycine + Tetrahydrofolate + NAD <-> 5-10-Methylenetetrahydrofolate + NADH + CO2 + NH3 | cytosol | 1.4.4.2, 1.8.1.4, 2.1.2.10 | csan:E3227_07370 or cthm:CFE_2278 or csan:E3227_02945 or haer:DU502_16570 or aqd:D1816_25410 or csan:E3227_07380 or lil:LA_2115 or ehr:EHR_12850 or csan:E3227_07375 or nsr:NS506_03143 | -
CAT | 2 H2O2 -> 2 H2O + O2 | cytosol | 1.11.1.21, 1.11.1.6 | mfz:AOB57_009725 or csan:E3227_01705 or csan:E3227_03340 | -
Phosphoglycolate Phosphatase, Glyoxysomal | 2-Phosphoglycolate + H2O -> Glycolate + Phosphate | cytosol | 3.1.3.18 | cgy:CGLY_10085 or csan:E3227_07220 | -
(S)-2-Hydroxy-Acid Oxidase | O2 + Glycolate -> H2O2 + Glyoxalate | cytosol | 1.1.3.15 | cag:Cagg_1893 or agv:OJF2_52760 | -
ICL | D-threo-Isocitric acid <-> Succinate + Glyoxalate | cytosol | 4.1.3.1 | csan:E3227_04400 | -

Subsystem: Glyoxylate and dicarboxylate metabolism